One subsystem of output_orthofinder_from_IAI1 (PaulineGHG/aucomana), a genome-scale metabolic model of an organism or community that the file does not name: 9 reactions and 13 genes.

1. putative enolase/dehydratase
   2-phospho-D-glycerate ⇌ H2O + phosphoenolpyruvate  (cytosol)
   Genes: (CP000802_1_2914) or (CP000802_1_1646)

2. pyruvate kinase I
   phosphoenolpyruvate + ADP + H+ → pyruvate + ATP  (cytosol)
   Genes: (CP000802_1_1749) or (CP000802_1_1941)

3. phosphoglyceromutase 1
   2-phospho-D-glycerate ⇌ 3-phospho-D-glycerate  (cytosol)
   Genes: (CP000802_1_0806) or (CP000802_1_3826)

4. transketolase 2, thiamin-binding
   D-sedoheptulose 7-phosphate + D-glyceraldehyde 3-phosphate ⇌ D-ribose 5-phosphate + D-xylulose 5-phosphate  (cytosol)
   Genes: (CP000802_1_3090) or (CP000802_1_2583)

5. ribose 5-phosphate isomerase, constitutive
   D-ribose 5-phosphate ⇌ D-ribulose 5-phosphate  (cytosol)
   Genes: CP000802_1_3069

6. phosphoribulokinase
   D-ribulose 5-phosphate + ATP ⇌ H+ + D-ribulose-1,5-bisphosphate + ADP  (cytosol)
   Genes: CP000802_1_3554

7. D-ribulose-5-phosphate 3-epimerase
   D-ribulose 5-phosphate ⇌ D-xylulose 5-phosphate  (cytosol)
   Genes: CP000802_1_3584

8. transketolase 2, thiamin-binding
   D-erythrose 4-phosphate + D-xylulose 5-phosphate ⇌ β-D-fructofuranose 6-phosphate + D-glyceraldehyde 3-phosphate  (cytosol)
   Genes: (CP000802_1_3090) or (CP000802_1_2583)

9. transaldolase A
   D-sedoheptulose 7-phosphate + D-glyceraldehyde 3-phosphate ⇌ β-D-fructofuranose 6-phosphate + D-erythrose 4-phosphate  (cytosol)
   Genes: (CP000802_1_2582) or (CP000802_1_0009)

Genes: CP000802_1_3090, CP000802_1_2583, CP000802_1_2914, CP000802_1_1646, CP000802_1_0806, CP000802_1_3826, CP000802_1_1749, CP000802_1_1941, CP000802_1_3554, CP000802_1_3069, CP000802_1_3584, CP000802_1_2582, CP000802_1_0009

Subsystem: Rubisco shunt